One subsystem of Path2Models BMID000000140473, a genome-scale metabolic model of Alicycliphilus denitrificans (strain JCM 14587 / BC): 42 reactions and 94 genes.
The model assigns no subsystems; reactions are grouped by the KEGG pathway of their KEGG reaction, so a group may be only a fragment of its pathway. Arrows are two-way because the pipeline did not curate directions.

- D-fructofuranose 1,6-bisphosphate(4-) <=> D-glyceraldehyde 3-phosphate + glycerone phosphate in the intracellular. D-fructose-1,6-bisphosphate D-glyceraldehyde-3-phosphate-lyase (glycerone-phosphate-forming) (EC 4.1.2.13), encoded by Alide_4158 or MetaCyc_GHGY_4223_MONOMER.
- H(+) + NADH(2-) + 3-phosphonato-D-glyceroyl phosphate(4-) <=> D-glyceraldehyde 3-phosphate + NAD(+) + phosphate in the intracellular. D-glyceraldehyde-3-phosphate:NAD+ oxidoreductase (phosphorylating) (EC 1.2.1.12, 1.2.1.13, 1.2.1.59), encoded by Alide_4170 or MetaCyc_GHGY_4235_MONOMER.
- glycerone phosphate <=> D-glyceraldehyde 3-phosphate in the intracellular. D-glyceraldehyde-3-phosphate aldose-ketose-isomerase (EC 5.3.1.1), encoded by Alide_1044 or MetaCyc_GHGY_1054_MONOMER.
- H(+) + 3-phosphonato-D-glyceroyl phosphate(4-) + NADPH <=> NADP(+) + D-glyceraldehyde 3-phosphate + phosphate in the intracellular. D-glyceraldehyde-3-phosphate:NADP+ oxidoreductase (phosphorylating) (EC 1.2.1.13, 1.2.1.59), encoded by Alide_4170.
- 2 H(+) + 3-phospho-D-glycerate + 2 reduced ferredoxin <=> 2 oxidized ferredoxin + H2O + D-glyceraldehyde 3-phosphate in the intracellular. D-glyceraldehyde-3-phosphate:ferredoxin oxidoreductase (EC 1.2.7.5, 1.2.7.6), no gene assigned.
- H(+) + CO(2) + reduced ferredoxin + acetyl-CoA(4-) <=> CoA + oxidized ferredoxin + pyruvate in the intracellular. pyruvate:ferredoxin 2-oxidoreductase (CoA-acetylating) (EC 1.2.7.-, 1.2.7.1), encoded by Alide_0631 or Alide_2039 or Alide_2226 or Alide_2227 or Alide_2228 or Alide_2340 or Alide_2341 or Alide_2406 or Alide_2407 or Alide_2409 or Alide_2410 or Alide_2668.
- H(+) + H(+) + pyruvate + Thiamine diphosphate <=> CO(2) + 2-Hydroxyethyl-ThPP in the intracellular. pyruvate:thiamin diphosphate acetaldehydetransferase (decarboxylating) (EC 1.2.4.1, 2.2.1.6, 4.1.1.1), encoded by Alide_2039 or Alide_2226 or Alide_2340 or Alide_2341 or Alide_2409 or Alide_2410 or Alide_1761 or Alide_1762 or Alide_2691 or Alide_3414 or Alide_0631 or Alide_2227 or Alide_2228 or Alide_2406 or Alide_2407 or Alide_2668 or MetaCyc_GHGY_2375_MONOMER or MetaCyc_GHGY_2444_MONOMER.
- H(+) + [Dihydrolipoyllysine-residue acetyltransferase] S-acetyldihydrolipoyllysine + Thiamine diphosphate <=> 2-Hydroxyethyl-ThPP + Enzyme N6-(lipoyl)lysine in the intracellular. R03270 (EC 1.2.4.1), encoded by Alide_2039 or Alide_2226 or Alide_2340 or Alide_2341 or Alide_2409 or Alide_2410 or Alide_0631 or Alide_2227 or Alide_2228 or Alide_2406 or Alide_2407 or Alide_2668.
- H(+) + NADH(2-) + Enzyme N6-(lipoyl)lysine <=> dihydrolipoylprotein + NAD(+) in the intracellular. enzyme N6-(dihydrolipoyl)lysine:NAD+ oxidoreductase (EC 1.8.1.4), encoded by Alide_0631 or Alide_2228 or Alide_2406 or Alide_2668 or Alide_2669 or Alide_2670 or Alide_0628 or Alide_0629 or Alide_0630 or Alide_2039 or Alide_2226 or Alide_2227 or Alide_2340 or Alide_2341 or Alide_2407 or Alide_2409 or Alide_2410.
- dihydrolipoylprotein + acetyl-CoA(4-) <=> CoA + [Dihydrolipoyllysine-residue acetyltransferase] S-acetyldihydrolipoyllysine in the intracellular. acetyl-CoA:enzyme N6-(dihydrolipoyl)lysine S-acetyltransferase (EC 2.3.1.12), encoded by Alide_2227 or Alide_2407 or Alide_0631 or Alide_2039 or Alide_2226 or Alide_2228 or Alide_2340 or Alide_2341 or Alide_2406 or Alide_2409 or Alide_2410 or Alide_2668.
- H2O + acetaldehyde + NAD(+) <=> 2 H(+) + NADH(2-) + acetate in the intracellular. Acetaldehyde:NAD+ oxidoreductase (EC 1.17.1.4, 1.2.1.18, 1.2.1.19, 1.2.1.21, 1.2.1.22, 1.2.1.24, 1.2.1.28, 1.2.1.3, 1.2.1.31, 1.2.1.32, 1.2.1.36, 1.2.1.39, 1.2.1.41, 1.2.1.46, 1.2.1.47, 1.2.1.48, 1.2.1.5, 1.2.1.69, 1.2.1.8, 1.5.1.12), encoded by Alide_1746 or Alide_2573 or Alide_2913 or Alide_3119 or Alide_4113 or Alide_4220 or MetaCyc_GHGY_272_MONOMER or MetaCyc_GHGY_356_MONOMER or MetaCyc_GHGY_1121_MONOMER or MetaCyc_GHGY_1771_MONOMER or MetaCyc_GHGY_2609_MONOMER or MetaCyc_GHGY_2953_MONOMER or MetaCyc_GHGY_2954_MONOMER or MetaCyc_GHGY_2958_MONOMER or MetaCyc_GHGY_2988_MONOMER or MetaCyc_GHGY_3168_MONOMER or MetaCyc_GHGY_3307_MONOMER or MetaCyc_GHGY_4178_MONOMER.
- diphosphate(3-) + AMP + acetyl-CoA(4-) <=> CoA + acetate + ATP in the intracellular. Acetate:CoA ligase (AMP-forming) (EC 6.2.1.1), encoded by Alide_1147 or Alide_2935 or Alide_4206 or Alide_4322 or MetaCyc_GHGY_1158_MONOMER.
- H2O + NADP(+) + acetaldehyde <=> 2 H(+) + acetate + NADPH in the intracellular. Acetaldehyde:NADP+ oxidoreductase (EC 1.2.1.3, 1.2.1.4, 1.2.1.5), encoded by Alide_1746 or Alide_2573 or Alide_2913 or Alide_3119 or Alide_4113 or Alide_4220.
- CoA + acetate + ATP <=> acetyl-CoA(4-) + ADP + phosphate in the intracellular. Acetate:CoA ligase (ADP-forming) (EC 6.2.1.13), encoded by Alide_1147 or Alide_2935 or Alide_4206 or Alide_4322.
- H(+) + NADH(2-) + acetaldehyde <=> ethanol + NAD(+) in the intracellular. ethanol:NAD+ oxidoreductase (EC 1.1.1.1, 1.1.1.6, 1.1.1.71, 1.1.1.78), encoded by Alide_2351 or Alide_2853 or Alide_3464 or Alide_3949 or MetaCyc_GHGY_171_MONOMER or MetaCyc_GHGY_1136_MONOMER or MetaCyc_GHGY_1176_MONOMER or MetaCyc_GHGY_1918_MONOMER or MetaCyc_GHGY_2357_MONOMER or MetaCyc_GHGY_2959_MONOMER or MetaCyc_GHGY_4267_MONOMER.
- H(+) + NADPH + acetaldehyde <=> ethanol + NADP(+) in the intracellular. Ethanol:NADP+ oxidoreductase (EC 1.1.1.1, 1.1.1.184, 1.1.1.191, 1.1.1.2, 1.1.1.21, 1.1.1.215, 1.1.1.263, 1.1.1.265, 1.1.1.283, 1.1.1.71, 1.1.1.72, 1.1.1.79, 1.1.1.91), encoded by Alide_2351 or Alide_2853 or Alide_3464 or Alide_3949.
- 2 H(+) + 2 ferrocytochrome c + acetaldehyde <=> 2 ferricytochrome c + ethanol in the intracellular. ethanol:cytochrome c oxidoreductase (EC 1.1.2.8), encoded by Alide_2351 or Alide_2853 or Alide_3464 or Alide_3949.
- 2 H(+) + 2 a reduced cytochrome cL + acetaldehyde <=> ethanol + 2 Cytochrome cL in the intracellular. ethanol:cytochrome c oxidoreductase (EC 1.1.2.7), encoded by Alide_2351 or Alide_2853 or Alide_3464 or Alide_3949.
- H(+) + NADH(2-) + pyruvate <=> (S)-lactate + NAD(+) in the intracellular. (S)-Lactate:NAD+ oxidoreductase (EC 1.1.1.27), encoded by Alide_3051 or Alide_3207 or Alide_3413 or MetaCyc_GHGY_2623_MONOMER.
- H(+) + oxaloacetate + GTP <=> CO(2) + GDP(2-) + phosphoenolpyruvate in the intracellular. GTP:oxaloacetate carboxy-lyase (adding GTP;phosphoenolpyruvate-forming) (EC 4.1.1.32), encoded by Alide_0112 or Alide_2810 or MetaCyc_GHGY_112_MONOMER.
- H(+) + CO(2) + phosphoenolpyruvate + IDP <=> ITP(3-) + oxaloacetate in the intracellular. ITP:oxaloacetate carboxy-lyase (adding ITP; phosphoenolpyruvate-forming) (EC 4.1.1.32, 4.1.1.49), encoded by Alide_0112 or Alide_2810.
- CO(2) + ADP + phosphoenolpyruvate <=> ATP + oxaloacetate in the intracellular. ATP:oxaloacetate carboxy-lyase (transphosphorylating;phosphoenolpyruvate-forming) (EC 4.1.1.49), encoded by Alide_0112 or Alide_2810.
- pyruvate + ATP <=> H(+) + ADP + phosphoenolpyruvate in the intracellular. ATP:pyruvate 2-O-phosphotransferase (EC 2.7.1.40), encoded by Alide_4159 or Alide_3041 or Alide_2797 or MetaCyc_GHGY_4224_MONOMER.
- H2O + phosphoenolpyruvate <=> 2-phospho-D-glycerate in the intracellular. 2-phospho-D-glycerate hydro-lyase (phosphoenolpyruvate-forming) (EC 4.2.1.11), encoded by Alide_1091 or MetaCyc_GHGY_1102_MONOMER.
- 3-phospho-D-glycerate <=> 2-phospho-D-glycerate in the intracellular. 2-Phospho-D-glycerate 2,3-phosphomutase (EC 5.4.2.1, 5.4.2.4), encoded by Alide_0589 or Alide_3438 or MetaCyc_GHGY_595_MONOMER or MetaCyc_GHGY_808_MONOMER or MetaCyc_GHGY_2527_MONOMER or MetaCyc_GHGY_3397_MONOMER or MetaCyc_GHGY_3959_MONOMER.
- H(+) + D-fructofuranose 1,6-bisphosphate(4-) + ADP <=> ATP + beta-D-fructofuranose 6-phosphate(2-) in the intracellular. ATP:D-fructose-6-phosphate 1-phosphotransferase (EC 2.7.1.11), encoded by Alide_3167 or Alide_1484 or MetaCyc_GHGY_3216_MONOMER.
- H2O + D-fructofuranose 1,6-bisphosphate(4-) <=> beta-D-fructofuranose 6-phosphate(2-) + phosphate in the intracellular. D-Fructose-1,6-bisphosphate 1-phosphohydrolase (EC 3.1.3.11), encoded by Alide_1484 or Alide_3167 or MetaCyc_GHGY_1500_MONOMER.
- beta-D-fructofuranose 6-phosphate(2-) <=> alpha-D-glucose 6-phosphate(2-) in the intracellular. alpha-D-Glucose 6-phosphate ketol-isomerase (EC 5.3.1.9), encoded by Alide_0817 or MetaCyc_GHGY_823_MONOMER.
- alpha-D-glucose 6-phosphate(2-) <=> beta-D-glucose 6-phosphate(2-) in the intracellular. alpha-D-Glucose 6-phosphate ketol-isomerase (EC 5.1.3.15, 5.3.1.9), encoded by Alide_0817.
- beta-D-fructofuranose 6-phosphate(2-) <=> beta-D-glucose 6-phosphate(2-) in the intracellular. D-glucose-6-phosphate aldose-ketose-isomerase (EC 5.3.1.9), encoded by Alide_0817 or MetaCyc_GHGY_823_MONOMER.
- H(+) + beta-D-glucose 6-phosphate(2-) + ADP <=> beta-D-glucose + ATP in the intracellular. ATP:beta-D-glucose 6-phosphotransferase (EC 2.7.1.1, 2.7.1.2), encoded by Alide_0598.
- beta-D-glucose + an oligophosphate <=> an oligophosphate + beta-D-glucose 6-phosphate(2-) in the intracellular. Polyphosphate:D-glucose 6-phosphotransferase (EC 2.7.1.63), encoded by Alide_0598.
- an oligophosphate + alpha-D-glucose <=> an oligophosphate + alpha-D-glucose 6-phosphate(2-) in the intracellular. Polyphosphate:D-glucose 6-phosphotransferase (EC 2.7.1.63), encoded by Alide_0598.
- H(+) + alpha-D-glucose 6-phosphate(2-) + ADP <=> ATP + alpha-D-glucose in the intracellular. ATP:alpha-D-glucose 6-phosphotransferase (EC 2.7.1.1, 2.7.1.2), encoded by Alide_0598.
- H2O + alpha-D-glucose 6-phosphate(2-) <=> phosphate + alpha-D-glucose in the intracellular. alpha-D-Glucose 6-phosphate phosphohydrolase (EC 3.1.3.9), encoded by Alide_0598.
- H(+) + AMP + alpha-D-glucose 6-phosphate(2-) <=> ADP + alpha-D-glucose in the intracellular. ADP:D-glucose 6-phosphotransferase (EC 2.7.1.147), encoded by Alide_0598.
- beta-D-glucose <=> alpha-D-glucose in the intracellular. D-glucose 1-epimerase (EC 5.1.3.3), no gene assigned.
- alpha-D-glucose 6-phosphate(2-) <=> alpha-D-glucose 1-phosphate(2-) in the intracellular. alpha-D-Glucose 1-phosphate 1,6-phosphomutase (EC 5.4.2.10, 5.4.2.2, 5.4.2.5, 5.4.2.6, 5.4.2.8), encoded by MetaCyc_GHGY_2628_MONOMER.
- H(+) + AMP + beta-D-glucose 6-phosphate(2-) <=> beta-D-glucose + ADP in the intracellular. ADP:D-glucose 6-phosphotransferase (EC 2.7.1.147), encoded by Alide_0598.
- H(+) + AMP + D-fructofuranose 1,6-bisphosphate(4-) <=> ADP + beta-D-fructofuranose 6-phosphate(2-) in the intracellular. ADP:D-fructose-6-phosphate 1-phosphotransferase (EC 2.7.1.146), encoded by Alide_1484 or Alide_3167.
- H(+) + 2,3-bisphosphonato-D-glycerate(5-) <=> 3-phosphonato-D-glyceroyl phosphate(4-) in the intracellular. 3-phospho-D-glycerate 1,2-phosphomutase (EC 5.4.2.1, 5.4.2.4), encoded by MetaCyc_GHGY_3490_MONOMER.
- 3-phosphonato-D-glyceroyl phosphate(4-) + ADP <=> 3-phospho-D-glycerate + ATP in the intracellular. ATP:3-phospho-D-glycerate 1-phosphotransferase (EC 2.7.2.3), encoded by Alide_4275 or MetaCyc_GHGY_4340_MONOMER.

Subsystem: Glycolysis / Gluconeogenesis